Lactobacillus plantarum strain Nizo2260 (Tjmoutinho/Lactobacillus): Transport
Organism: Lactiplantibacillus plantarum
108 reactions and 113 genes.
The model file names no subsystems; reactions are grouped by the subsystem or pathway that their identifiers have in BiGG, VMH, KEGG or MetaCyc, so a group may be only a fragment of its pathway.

1. hydrogenase (ubiquinone-8: 2 protons), EC 1.18.99.1
   2 H+ [cytosol] + H2 [cytosol] + Ubiquinone-8 [cytosol] => 2 H+ [extracellular] + Ubiquinol-8 [cytosol]
   Genes: 1590_._235_._peg_._488

2. L-methionine R-oxide transport via ABC system
   H2O [cytosol] + ATP [cytosol] + L-methionine R-oxide [extracellular] => ADP [cytosol] + Phosphate [cytosol] + H+ [cytosol] + L-methionine R-oxide [cytosol]
   Genes: (1590_._235_._peg_._58 or 1590_._235_._peg_._716) and (1590_._235_._peg_._59 or 1590_._235_._peg_._715)

3. Lead (Pb+2) ABC transporter
   H2O [cytosol] + ATP [cytosol] + Pb [cytosol] => ADP [cytosol] + Phosphate [cytosol] + H+ [cytosol] + Pb [extracellular]
   Genes: 1590_._235_._peg_._1039 or 1590_._235_._peg_._1313 or 1590_._235_._peg_._2689

4. glycine transport in/out via proton symport, EC 2.A.3.1.-
   Glycine [extracellular] + H+ [extracellular] <=> Glycine [cytosol] + H+ [cytosol]
   Genes: 1590_._235_._peg_._2 or 1590_._235_._peg_._2709 or 1590_._235_._peg_._951

5. oligopeptide-transporting ATPase, EC 3.6.3.23, 3.A.1.5.-
   H2O [cytosol] + ATP [cytosol] + L-alanylglycine [extracellular] => ADP [cytosol] + Phosphate [cytosol] + H+ [cytosol] + L-alanylglycine [cytosol]
   Genes: 1590_._235_._peg_._620 or 1590_._235_._peg_._618 or 1590_._235_._peg_._619 or (1590_._235_._peg_._1679 or 1590_._235_._peg_._1700 or 1590_._235_._peg_._1785 or 1590_._235_._peg_._1878 or 1590_._235_._peg_._1879 or 1590_._235_._peg_._2867 or 1590_._235_._peg_._2924 or 1590_._235_._peg_._616)

6. Dipeptide transport via ABC system (ala-thr), EC 3.A.1.5.-
   H2O [cytosol] + ATP [cytosol] + ala-L-Thr-L [extracellular] => ADP [cytosol] + Phosphate [cytosol] + H+ [cytosol] + ala-L-Thr-L [cytosol]
   Genes: 1590_._235_._peg_._620 or 1590_._235_._peg_._618 or 1590_._235_._peg_._619 or (1590_._235_._peg_._1679 or 1590_._235_._peg_._1700 or 1590_._235_._peg_._1785 or 1590_._235_._peg_._1878 or 1590_._235_._peg_._1879 or 1590_._235_._peg_._2867 or 1590_._235_._peg_._2924 or 1590_._235_._peg_._616)

7. Dipeptide transport via ABC system (ala-glu), EC 3.A.1.5.-
   H2O [cytosol] + ATP [cytosol] + ala-L-glu-L [extracellular] => ADP [cytosol] + Phosphate [cytosol] + H+ [cytosol] + ala-L-glu-L [cytosol]
   Genes: 1590_._235_._peg_._620 or 1590_._235_._peg_._618 or 1590_._235_._peg_._619 or (1590_._235_._peg_._1679 or 1590_._235_._peg_._1700 or 1590_._235_._peg_._1785 or 1590_._235_._peg_._1878 or 1590_._235_._peg_._1879 or 1590_._235_._peg_._2867 or 1590_._235_._peg_._2924 or 1590_._235_._peg_._616)

8. salicin transport via PEP:Pyr PTS
   Phosphoenolpyruvate [cytosol] + Salicin [extracellular] <=> Pyruvate [cytosol] + Salicin-6P [cytosol]
   Genes: (1590_._235_._peg_._2571 or 1590_._235_._peg_._2575 or 1590_._235_._peg_._344 or 1590_._235_._peg_._837 or 1590_._235_._peg_._856) and (1590_._235_._peg_._2571 or 1590_._235_._peg_._2575 or 1590_._235_._peg_._837 or 1590_._235_._peg_._856) and (1590_._235_._peg_._2571 or 1590_._235_._peg_._2575 or 1590_._235_._peg_._837 or 1590_._235_._peg_._856) and 1590_._235_._peg_._1559

9. D-glucosamine transport via PEP:Pyr PTS
   Phosphoenolpyruvate [cytosol] + GLUM [extracellular] <=> Pyruvate [cytosol] + D-Glucosamine phosphate [cytosol]
   Genes: 1590_._235_._peg_._1559

10. D-fructose transport via PEP:Pyr PTS
   Phosphoenolpyruvate [cytosol] + D-Fructose [extracellular] <=> Pyruvate [cytosol] + D-fructose-1-phosphate [cytosol]
   Genes: 1590_._235_._peg_._1559 and 1590_._235_._peg_._2115 and 1590_._235_._peg_._2115 and 1590_._235_._peg_._2115

11. mannitol transport via PEP:Pyr PTS
   Phosphoenolpyruvate [cytosol] + D-Mannitol [extracellular] <=> Pyruvate [cytosol] + D-mannitol-1-phosphate [cytosol]
   Genes: 1590_._235_._peg_._1559 and 1590_._235_._peg_._1905 and 1590_._235_._peg_._1905 and 1590_._235_._peg_._1907

12. maltose transport via PEP:Pyr PTS
   Phosphoenolpyruvate [cytosol] + Maltose [extracellular] <=> Pyruvate [cytosol] + maltose-6-phosphate [cytosol]
   Genes: 1590_._235_._peg_._1559

13. sucrose transport via PEP:Pyr PTS
   Phosphoenolpyruvate [cytosol] + Sucrose [extracellular] <=> Pyruvate [cytosol] + 6-Phosphosucrose [cytosol]
   Genes: (1590_._235_._peg_._1168 or 1590_._235_._peg_._1866) and (1590_._235_._peg_._1168 or 1590_._235_._peg_._1866) and 1590_._235_._peg_._1559

14. Galactitol transport via PEP:Pyr PTS
   Phosphoenolpyruvate [cytosol] + Dulcose [extracellular] <=> Pyruvate [cytosol] + Galactitol 1-phosphate [cytosol]
   Genes: 1590_._235_._peg_._1559 and 1590_._235_._peg_._2553 and 1590_._235_._peg_._2554

15. N-Acetyl-D-glucosamine transport via PEP:Pyr PTS
   Phosphoenolpyruvate [cytosol] + N-Acetyl-D-glucosamine [extracellular] <=> Pyruvate [cytosol] + N-Acetyl-D-glucosamine 6-phosphate [cytosol]
   Genes: (1590_._235_._peg_._1385 or 1590_._235_._peg_._2280) and (1590_._235_._peg_._1385 or 1590_._235_._peg_._2280) and 1590_._235_._peg_._1559

16. arbutin transport via PEP:Pyr PTS
   Phosphoenolpyruvate [cytosol] + Ursin [extracellular] <=> Pyruvate [cytosol] + Arbutin-6P [cytosol]
   Genes: (1590_._235_._peg_._2571 or 1590_._235_._peg_._2575 or 1590_._235_._peg_._344 or 1590_._235_._peg_._837 or 1590_._235_._peg_._856) and (1590_._235_._peg_._2571 or 1590_._235_._peg_._2575 or 1590_._235_._peg_._837 or 1590_._235_._peg_._856) and (1590_._235_._peg_._2571 or 1590_._235_._peg_._2575 or 1590_._235_._peg_._837 or 1590_._235_._peg_._856) and 1590_._235_._peg_._1559

17. D-sorbitol transport via PEP:Pyr PTS
   Phosphoenolpyruvate [cytosol] + Sorbitol [extracellular] <=> Pyruvate [cytosol] + Sorbitol 6-phosphate [cytosol]
   Genes: 1590_._235_._peg_._1559 and 1590_._235_._peg_._1650 and 1590_._235_._peg_._1652

18. D-mannose transport via PEP:Pyr PTS
   Phosphoenolpyruvate [cytosol] + D-Mannose [extracellular] <=> Pyruvate [cytosol] + D-mannose-6-phosphate [cytosol]
   Genes: 1590_._235_._peg_._2741 or ((1590_._235_._peg_._2739 or 1590_._235_._peg_._2744 or 1590_._235_._peg_._2745) and (1590_._235_._peg_._2739 or 1590_._235_._peg_._2744 or 1590_._235_._peg_._2745) and 1590_._235_._peg_._1559 and 1590_._235_._peg_._2740)

19. D-glucose transport via PEP:Pyr PTS
   D-Glucose [extracellular] + Phosphoenolpyruvate [cytosol] <=> Pyruvate [cytosol] + D-glucose-6-phosphate [cytosol]
   Genes: 1590_._235_._peg_._1559

20. trehalose transport via PEP:Pyr PTS
   Phosphoenolpyruvate [cytosol] + TRHL [extracellular] <=> Pyruvate [cytosol] + Trehalose 6-phosphate [cytosol]
   Genes: (1590_._235_._peg_._1149 or 1590_._235_._peg_._1934 or 1590_._235_._peg_._1935) and (1590_._235_._peg_._1149 or 1590_._235_._peg_._1934 or 1590_._235_._peg_._1935) and 1590_._235_._peg_._1559

21. cellobiose transport via PEP:Pyr PTS
   Phosphoenolpyruvate [cytosol] + CELB [extracellular] <=> Pyruvate [cytosol] + cellobiose 6-phoshate [cytosol]
   Genes: ((1590_._235_._peg_._1244 or 1590_._235_._peg_._1350 or 1590_._235_._peg_._1918 or 1590_._235_._peg_._1951 or 1590_._235_._peg_._2580 or 1590_._235_._peg_._2997 or 1590_._235_._peg_._3000 or 1590_._235_._peg_._343 or 1590_._235_._peg_._511) and (1590_._235_._peg_._2483 or 1590_._235_._peg_._345)) or (1590_._235_._peg_._1351 or 1590_._235_._peg_._2484 or 1590_._235_._peg_._344)

22. Cadmium-translocating P-type ATPase, EC 3.6.3.3, 3.6.3.46, 3.A.3.-.-
   H2O [cytosol] + ATP [cytosol] + Cd2+ [cytosol] => ADP [cytosol] + Phosphate [cytosol] + H+ [cytosol] + Cd2+ [extracellular]
   Genes: 1590_._235_._peg_._1039 or 1590_._235_._peg_._1313 or 1590_._235_._peg_._2689

23. ATP phosphohydrolase (glycerol-3-phosphate-importing), EC 3.6.3.20, 7.6.2.j
   H2O [cytosol] + ATP [cytosol] + Glycerol-3-phosphate [extracellular] => ADP [cytosol] + Phosphate [cytosol] + H+ [cytosol] + Glycerol-3-phosphate [cytosol]
   Genes: 1590_._235_._peg_._451 or 1590_._235_._peg_._452

24. H2Ot5
   H2O [cytosol] => H2O [extracellular]

25. Na+/glutamate symport
   L-Glutamate [extracellular] + Na+ [extracellular] <=> L-Glutamate [cytosol] + Na+ [cytosol]
   Genes: 1590_._235_._peg_._1519

26. L-arabinose transport via proton symport
   H+ [extracellular] + L-Arabinose [extracellular] <=> H+ [cytosol] + L-Arabinose [cytosol]
   Genes: 1590_._235_._peg_._2543

27. oligopeptide-transporting ATPase, EC 3.6.3.23, 3.A.1.5.-
   H2O [cytosol] + ATP [cytosol] + Cys-Gly [extracellular] => ADP [cytosol] + Phosphate [cytosol] + H+ [cytosol] + Cys-Gly [cytosol]
   Genes: 1590_._235_._peg_._620 or 1590_._235_._peg_._618 or 1590_._235_._peg_._619 or (1590_._235_._peg_._1679 or 1590_._235_._peg_._1700 or 1590_._235_._peg_._1785 or 1590_._235_._peg_._1878 or 1590_._235_._peg_._1879 or 1590_._235_._peg_._2867 or 1590_._235_._peg_._2924 or 1590_._235_._peg_._616)

28. D-gluconate transport via proton symport, reversible
   H+ [extracellular] + GLCN [extracellular] <=> H+ [cytosol] + GLCN [cytosol]
   Genes: 1590_._235_._peg_._605

29. Ammonia transport via diffusion
   NH3 [extracellular] <=> NH3 [cytosol]
   Genes: 1590_._235_._peg_._3070

30. iron (II) transport via ABC system
   H2O [cytosol] + ATP [cytosol] + Fe2+ [extracellular] => ADP [cytosol] + Phosphate [cytosol] + H+ [cytosol] + Fe2+ [cytosol]
   Genes: 1590_._235_._peg_._283

31. oligopeptide-transporting ATPase, EC 3.6.3.23, 3.A.1.5.-
   H2O [cytosol] + ATP [cytosol] + Gly-Met [extracellular] => ADP [cytosol] + Phosphate [cytosol] + H+ [cytosol] + Gly-Met [cytosol]
   Genes: 1590_._235_._peg_._620 or 1590_._235_._peg_._618 or 1590_._235_._peg_._619 or (1590_._235_._peg_._1679 or 1590_._235_._peg_._1700 or 1590_._235_._peg_._1785 or 1590_._235_._peg_._1878 or 1590_._235_._peg_._1879 or 1590_._235_._peg_._2867 or 1590_._235_._peg_._2924 or 1590_._235_._peg_._616)

32. phosphate-transporting ATPase, EC 3.6.3.27, 3.A.1.7.-, 7.3.2.1
   H2O [cytosol] + ATP [cytosol] + Phosphate [extracellular] <=> ADP [cytosol] + 2 Phosphate [cytosol] + H+ [cytosol]
   Genes: (1590_._235_._peg_._2817 or 1590_._235_._peg_._2827) and (1590_._235_._peg_._2830 or 1590_._235_._peg_._2831) and 1590_._235_._peg_._2828 and 1590_._235_._peg_._2829

33. nonpolar-amino-acid-transporting ATPase, EC 3.6.3.22
   H2O [cytosol] + ATP [cytosol] + L-Methionine [extracellular] => ADP [cytosol] + Phosphate [cytosol] + L-Methionine [cytosol] + H+ [cytosol]
   Genes: (1590_._235_._peg_._58 or 1590_._235_._peg_._716) and (1590_._235_._peg_._59 or 1590_._235_._peg_._715)

34. cytochrome oxidase bo3 (ubiquinol-8: 2.5 protons)
   0.5 O2 [cytosol] + 2.5 H+ [cytosol] + Ubiquinol-8 [cytosol] => H2O [cytosol] + 2.5 H+ [extracellular] + Ubiquinone-8 [cytosol]
   Genes: 1590_._235_._peg_._488 and 1590_._235_._peg_._489

35. Choline ABC transport
   H2O [cytosol] + ATP [cytosol] + Choline sulfate [extracellular] => ADP [cytosol] + Phosphate [cytosol] + H+ [cytosol] + Choline sulfate [cytosol]
   Genes: 1590_._235_._peg_._186

36. zinc transport via ABC system, EC 3.A.1.15.-, 7.2.2.s
   H2O [cytosol] + ATP [cytosol] + Zn2+ [extracellular] => ADP [cytosol] + Phosphate [cytosol] + Zn2+ [cytosol] + H+ [cytosol]
   Genes: 1590_._235_._peg_._2974

37. choline transport via ABC system
   H2O [cytosol] + ATP [cytosol] + Choline [extracellular] => ADP [cytosol] + Phosphate [cytosol] + H+ [cytosol] + Choline [cytosol]
   Genes: 1590_._235_._peg_._186

38. oligopeptide-transporting ATPase, EC 3.6.3.23, 3.A.1.5.-
   H2O [cytosol] + ATP [cytosol] + ala-L-asp-L [extracellular] => ADP [cytosol] + Phosphate [cytosol] + H+ [cytosol] + ala-L-asp-L [cytosol]
   Genes: 1590_._235_._peg_._620 or 1590_._235_._peg_._618 or 1590_._235_._peg_._619 or (1590_._235_._peg_._1679 or 1590_._235_._peg_._1700 or 1590_._235_._peg_._1785 or 1590_._235_._peg_._1878 or 1590_._235_._peg_._1879 or 1590_._235_._peg_._2867 or 1590_._235_._peg_._2924 or 1590_._235_._peg_._616)

39. Gly-Phe ABC transporters, EC 3.A.1.5.-
   H2O [cytosol] + ATP [cytosol] + Gly-Phe [extracellular] => ADP [cytosol] + Phosphate [cytosol] + H+ [cytosol] + Gly-Phe [cytosol]
   Genes: 1590_._235_._peg_._620 or 1590_._235_._peg_._618 or 1590_._235_._peg_._619 or (1590_._235_._peg_._1679 or 1590_._235_._peg_._1700 or 1590_._235_._peg_._1785 or 1590_._235_._peg_._1878 or 1590_._235_._peg_._1879 or 1590_._235_._peg_._2867 or 1590_._235_._peg_._2924 or 1590_._235_._peg_._616)

40. D-serine transport via proton symport, EC 2.A.3.1.-
   H+ [extracellular] + D-Serine [extracellular] <=> H+ [cytosol] + D-Serine [cytosol]
   Genes: 1590_._235_._peg_._2 or 1590_._235_._peg_._2709 or 1590_._235_._peg_._951

41. SERt2, EC 2.A.42.-.-
   L-Serine [extracellular] + H+ [extracellular] <=> L-Serine [cytosol] + H+ [cytosol]
   Genes: (1590_._235_._peg_._2 or 1590_._235_._peg_._2709 or 1590_._235_._peg_._951) or 1590_._235_._peg_._2954

42. D-xylose transport in via proton symport
   H+ [extracellular] + Xylose [extracellular] <=> H+ [cytosol] + Xylose [cytosol]
   Genes: 1590_._235_._peg_._2543 or (1590_._235_._peg_._3086 or 1590_._235_._peg_._3199)

43. ferrichrome transport via ABC system
   H2O [cytosol] + ATP [cytosol] + Ferrichrome [extracellular] => ADP [cytosol] + Phosphate [cytosol] + H+ [cytosol] + Ferrichrome [cytosol]
   Genes: 1590_._235_._peg_._1268

44. D-methionine transport via ABC system, EC 7.4.2.j
   H2O [cytosol] + ATP [cytosol] + D-Methionine [extracellular] => ADP [cytosol] + Phosphate [cytosol] + H+ [cytosol] + D-Methionine [cytosol]
   Genes: (1590_._235_._peg_._58 or 1590_._235_._peg_._716) and (1590_._235_._peg_._59 or 1590_._235_._peg_._715)

45. Butyro-betaine ABC transport
   H2O [cytosol] + ATP [cytosol] + Butyro-betaine [extracellular] => ADP [cytosol] + Phosphate [cytosol] + H+ [cytosol] + Butyro-betaine [cytosol]
   Genes: 1590_._235_._peg_._3054 and 1590_._235_._peg_._3055 and 1590_._235_._peg_._3055

46. Gly-Cys ABC transporters, EC 3.A.1.5.-
   H2O [cytosol] + ATP [cytosol] + Gly-Cys [extracellular] => ADP [cytosol] + Phosphate [cytosol] + H+ [cytosol] + Gly-Cys [cytosol]
   Genes: 1590_._235_._peg_._620 or 1590_._235_._peg_._618 or 1590_._235_._peg_._619 or (1590_._235_._peg_._1679 or 1590_._235_._peg_._1700 or 1590_._235_._peg_._1785 or 1590_._235_._peg_._1878 or 1590_._235_._peg_._1879 or 1590_._235_._peg_._2867 or 1590_._235_._peg_._2924 or 1590_._235_._peg_._616)

47. Xanthine ion-coupled transport, EC 2.A.40.-.-
   H+ [extracellular] + XAN [extracellular] <=> H+ [cytosol] + XAN [cytosol]
   Genes: 1590_._235_._peg_._2420

48. oligopeptide-transporting ATPase, EC 3.6.3.23, 3.A.1.5.-
   H2O [cytosol] + ATP [cytosol] + Gly-Gln [extracellular] => ADP [cytosol] + Phosphate [cytosol] + H+ [cytosol] + Gly-Gln [cytosol]
   Genes: 1590_._235_._peg_._620 or 1590_._235_._peg_._618 or 1590_._235_._peg_._619 or (1590_._235_._peg_._1679 or 1590_._235_._peg_._1700 or 1590_._235_._peg_._1785 or 1590_._235_._peg_._1878 or 1590_._235_._peg_._1879 or 1590_._235_._peg_._2867 or 1590_._235_._peg_._2924 or 1590_._235_._peg_._616)

49. allantoin transport in via proton symport
   H+ [extracellular] + Allantoin [extracellular] <=> H+ [cytosol] + Allantoin [cytosol]
   Genes: 1590_._235_._peg_._2680

50. riboflavin transport in via proton symport
   H+ [extracellular] + Riboflavin [extracellular] <=> H+ [cytosol] + Riboflavin [cytosol]
   Genes: 1590_._235_._peg_._766

51. D-alanine transport via proton symport, EC 2.A.3.1.-
   H+ [extracellular] + D-Alanine [extracellular] <=> H+ [cytosol] + D-Alanine [cytosol]
   Genes: (1590_._235_._peg_._2 or 1590_._235_._peg_._2709 or 1590_._235_._peg_._951) or (1590_._235_._peg_._2 or 1590_._235_._peg_._2709 or 1590_._235_._peg_._951)

52. D-galactose transport in via proton symport
   H+ [extracellular] + Galactose [extracellular] <=> H+ [cytosol] + Galactose [cytosol]
   Genes: 1590_._235_._peg_._2543

53. cytosine transport in via proton symport
   H+ [extracellular] + Cytosine [extracellular] <=> H+ [cytosol] + Cytosine [cytosol]
   Genes: 1590_._235_._peg_._2680

54. Na+/malate symporter
   L-Malate [extracellular] + Na+ [extracellular] <=> L-Malate [cytosol] + Na+ [cytosol]
   Genes: 1590_._235_._peg_._1753 or 1590_._235_._peg_._3098

55. a-ketoglutarate/malate translocator, extracellular
   2-Oxoglutarate [cytosol] + L-Malate [extracellular] <=> 2-Oxoglutarate [extracellular] + L-Malate [cytosol]
   Genes: 1590_._235_._peg_._3109

56. Transport of a-ketoglutarate, extracellular, EC 2.A.1.6.-
   2-Oxoglutarate [extracellular] + H+ [extracellular] <=> 2-Oxoglutarate [cytosol] + H+ [cytosol]
   Genes: 1590_._235_._peg_._1753 or 1590_._235_._peg_._3098

57. Maltose permease MAL31, EC 2.A.56.-.-
   H+ [extracellular] + L-Malate [extracellular] <=> H+ [cytosol] + L-Malate [cytosol]
   Genes: 1590_._235_._peg_._1753 or 1590_._235_._peg_._3098

58. Thiamine transporter
   H+ [extracellular] + Thiamin [extracellular] <=> H+ [cytosol] + Thiamin [cytosol]
   Genes: 1590_._235_._peg_._2680

59. L-lactate reversible transport via proton symport
   H+ [extracellular] + L-Lactate [extracellular] <=> H+ [cytosol] + L-Lactate [cytosol]
   Genes: 1590_._235_._peg_._999

60. L-lysine reversible transport via proton symport
   L-Lysine [extracellular] + H+ [extracellular] <=> L-Lysine [cytosol] + H+ [cytosol]
   Genes: 1590_._235_._peg_._3174

61. Glycine betaine transport via ABC system, EC 3.A.1.12.-
   H2O [cytosol] + ATP [cytosol] + BET [extracellular] => ADP [cytosol] + Phosphate [cytosol] + H+ [cytosol] + BET [cytosol]
   Genes: (1590_._235_._peg_._3054 and 1590_._235_._peg_._3055 and 1590_._235_._peg_._3055) or 1590_._235_._peg_._3054

62. Gly-Try ABC transporters, EC 3.A.1.5.-
   H2O [cytosol] + ATP [cytosol] + Gly-Tyr [extracellular] => ADP [cytosol] + Phosphate [cytosol] + H+ [cytosol] + Gly-Tyr [cytosol]
   Genes: 1590_._235_._peg_._620 or 1590_._235_._peg_._618 or 1590_._235_._peg_._619 or (1590_._235_._peg_._1679 or 1590_._235_._peg_._1700 or 1590_._235_._peg_._1785 or 1590_._235_._peg_._1878 or 1590_._235_._peg_._1879 or 1590_._235_._peg_._2867 or 1590_._235_._peg_._2924 or 1590_._235_._peg_._616)

63. ATP phosphohydrolase (ferric-ion-transporting), EC 3.6.3.30, 7.2.2.e
   H2O [cytosol] + ATP [cytosol] + fe3 [extracellular] => ADP [cytosol] + Phosphate [cytosol] + H+ [cytosol] + fe3 [cytosol]

64. Proton sodium antiport
   H+ [cytosol] + Na+ [extracellular] <=> H+ [extracellular] + Na+ [cytosol]
   Genes: (1590_._235_._peg_._1512 or 1590_._235_._peg_._2536 or 1590_._235_._peg_._3030) or (1590_._235_._peg_._2341 or 1590_._235_._peg_._2393 or 1590_._235_._peg_._2895 or 1590_._235_._peg_._840) or (1590_._235_._peg_._2341 or 1590_._235_._peg_._2393 or 1590_._235_._peg_._2895 or 1590_._235_._peg_._840)

65. manganese transport in via proton symport, EC 2.A.55.-.-
   Mn2+ [extracellular] + H+ [extracellular] => Mn2+ [cytosol] + H+ [cytosol]
   Genes: 1590_._235_._peg_._1365 or 1590_._235_._peg_._1941 or 1590_._235_._peg_._475

66. cobalt transport in/out via permease (no H+)
   Co2+ [cytosol] <=> Co2+ [extracellular]
   Genes: 1590_._235_._peg_._2020

67. arsenobetaine transport in via ABC system
   H2O [cytosol] + ATP [cytosol] + ARSENOBETAINE [extracellular] => ADP [cytosol] + Phosphate [cytosol] + H+ [cytosol] + ARSENOBETAINE [cytosol]
   Genes: 1590_._235_._peg_._3054 and 1590_._235_._peg_._3055 and 1590_._235_._peg_._3055

68. L-methionine S-oxide transport via ABC system
   H2O [cytosol] + ATP [cytosol] + L-Methionine S-oxide [extracellular] => ADP [cytosol] + Phosphate [cytosol] + H+ [cytosol] + L-Methionine S-oxide [cytosol]
   Genes: (1590_._235_._peg_._58 or 1590_._235_._peg_._716) and (1590_._235_._peg_._59 or 1590_._235_._peg_._715)

69. Mercury (Hg+2) ABC transporter
   H2O [cytosol] + ATP [cytosol] + Hg2+ [cytosol] => ADP [cytosol] + Phosphate [cytosol] + H+ [cytosol] + Hg2+ [extracellular]
   Genes: 1590_._235_._peg_._1039 or 1590_._235_._peg_._1313 or 1590_._235_._peg_._2689

70. oligopeptide-transporting ATPase, EC 3.6.3.23, 3.A.1.5.-
   H2O [cytosol] + ATP [cytosol] + Ala-Leu [extracellular] => ADP [cytosol] + Phosphate [cytosol] + H+ [cytosol] + Ala-Leu [cytosol]
   Genes: 1590_._235_._peg_._620 or 1590_._235_._peg_._618 or 1590_._235_._peg_._619 or (1590_._235_._peg_._1679 or 1590_._235_._peg_._1700 or 1590_._235_._peg_._1785 or 1590_._235_._peg_._1878 or 1590_._235_._peg_._1879 or 1590_._235_._peg_._2867 or 1590_._235_._peg_._2924 or 1590_._235_._peg_._616)

71. oligopeptide-transporting ATPase, EC 3.6.3.23
   H2O [cytosol] + ATP [cytosol] + gly-asp-L [extracellular] => ADP [cytosol] + Phosphate [cytosol] + H+ [cytosol] + gly-asp-L [cytosol]
   Genes: 1590_._235_._peg_._620 or 1590_._235_._peg_._618 or 1590_._235_._peg_._619 or (1590_._235_._peg_._1679 or 1590_._235_._peg_._1700 or 1590_._235_._peg_._1785 or 1590_._235_._peg_._1878 or 1590_._235_._peg_._1879 or 1590_._235_._peg_._2867 or 1590_._235_._peg_._2924 or 1590_._235_._peg_._616)

72. cytochrome oxidase bd (menaquinol-8: 2 protons)
   0.5 O2 [cytosol] + 2 H+ [cytosol] + Menaquinol 8 [cytosol] => H2O [cytosol] + 2 H+ [extracellular] + Menaquinone 8 [cytosol]
   Genes: 1590_._235_._peg_._488 or 1590_._235_._peg_._489

73. monosaccharide-transporting ATPase, EC 3.6.3.17
   H2O [cytosol] + ATP [cytosol] + D-Ribose [extracellular] => ADP [cytosol] + Phosphate [cytosol] + H+ [cytosol] + D-Ribose [cytosol]
   Genes: 1590_._235_._peg_._1656

74. Hypoxanthine ion-coupled transport
   H+ [extracellular] + HYXN [extracellular] <=> H+ [cytosol] + HYXN [cytosol]
   Genes: 1590_._235_._peg_._2422 or 1590_._235_._peg_._886

75. Crotono-betaine ABC transport
   H2O [cytosol] + ATP [cytosol] + crotonobetaine [extracellular] => ADP [cytosol] + Phosphate [cytosol] + H+ [cytosol] + crotonobetaine [cytosol]
   Genes: 1590_._235_._peg_._3054 and 1590_._235_._peg_._3055 and 1590_._235_._peg_._3055

76. Dipeptide transport via ABC system (gly-pro-L), EC 3.A.1.5.-
   H2O [cytosol] + ATP [cytosol] + gly-pro-L [extracellular] => ADP [cytosol] + Phosphate [cytosol] + H+ [cytosol] + gly-pro-L [cytosol]
   Genes: 1590_._235_._peg_._620 or 1590_._235_._peg_._618 or 1590_._235_._peg_._619 or (1590_._235_._peg_._1679 or 1590_._235_._peg_._1700 or 1590_._235_._peg_._1785 or 1590_._235_._peg_._1878 or 1590_._235_._peg_._1879 or 1590_._235_._peg_._2867 or 1590_._235_._peg_._2924 or 1590_._235_._peg_._616)

77. Gly-Leu ABC transporters, EC 3.A.1.5.-
   H2O [cytosol] + ATP [cytosol] + Gly-Leu [extracellular] => ADP [cytosol] + Phosphate [cytosol] + H+ [cytosol] + Gly-Leu [cytosol]
   Genes: 1590_._235_._peg_._620 or 1590_._235_._peg_._618 or 1590_._235_._peg_._619 or (1590_._235_._peg_._1679 or 1590_._235_._peg_._1700 or 1590_._235_._peg_._1785 or 1590_._235_._peg_._1878 or 1590_._235_._peg_._1879 or 1590_._235_._peg_._2867 or 1590_._235_._peg_._2924 or 1590_._235_._peg_._616)

78. Biotin ABC transporter
   H2O [cytosol] + ATP [cytosol] + BIOT [extracellular] => ADP [cytosol] + Phosphate [cytosol] + H+ [cytosol] + BIOT [cytosol]
   Genes: 1590_._235_._peg_._3081

79. ABC-type manganese permease complex, EC 3.6.3.35, 3.A.1.15.-, 7.2.2.c
   H2O [cytosol] + ATP [cytosol] + Mn2+ [extracellular] => ADP [cytosol] + Phosphate [cytosol] + Mn2+ [cytosol] + H+ [cytosol]
   Genes: 1590_._235_._peg_._3101 and 1590_._235_._peg_._3102 and 1590_._235_._peg_._3103

80. O2 transport via diffusion
   O2 [extracellular] <=> O2 [cytosol]

81. Dipeptide transport via ABC system (gly-glu)
   H2O [cytosol] + ATP [cytosol] + gly-glu-L [extracellular] => ADP [cytosol] + Phosphate [cytosol] + H+ [cytosol] + gly-glu-L [cytosol]
   Genes: 1590_._235_._peg_._620 or 1590_._235_._peg_._618 or 1590_._235_._peg_._619 or (1590_._235_._peg_._1679 or 1590_._235_._peg_._1700 or 1590_._235_._peg_._1785 or 1590_._235_._peg_._1878 or 1590_._235_._peg_._1879 or 1590_._235_._peg_._2867 or 1590_._235_._peg_._2924 or 1590_._235_._peg_._616)

82. oligopeptide-transporting ATPase, EC 3.6.3.23, 3.A.1.5.-
   H2O [cytosol] + ATP [cytosol] + Ala-Gln [extracellular] => ADP [cytosol] + Phosphate [cytosol] + H+ [cytosol] + Ala-Gln [cytosol]
   Genes: 1590_._235_._peg_._620 or 1590_._235_._peg_._618 or 1590_._235_._peg_._619 or (1590_._235_._peg_._1679 or 1590_._235_._peg_._1700 or 1590_._235_._peg_._1785 or 1590_._235_._peg_._1878 or 1590_._235_._peg_._1879 or 1590_._235_._peg_._2867 or 1590_._235_._peg_._2924 or 1590_._235_._peg_._616)

83. Uracil permease, EC 2.A.40.-.-
   H+ [extracellular] + Uracil [extracellular] <=> H+ [cytosol] + Uracil [cytosol]
   Genes: 1590_._235_._peg_._2680 or 1590_._235_._peg_._698

84. ATP phosphohydrolase (polar-amino-acid-importing), EC 3.6.3.21, 7.4.2.1
   H2O [cytosol] + ATP [cytosol] + L-Glutamine [extracellular] => ADP [cytosol] + Phosphate [cytosol] + L-Glutamine [cytosol] + H+ [cytosol]
   Genes: 1590_._235_._peg_._862

85. Dipeptide transport via ABC system (met-ala), EC 3.A.1.5.-
   H2O [cytosol] + ATP [cytosol] + met-L-ala-L [extracellular] => ADP [cytosol] + Phosphate [cytosol] + H+ [cytosol] + met-L-ala-L [cytosol]
   Genes: 1590_._235_._peg_._620 or 1590_._235_._peg_._618 or 1590_._235_._peg_._619 or (1590_._235_._peg_._1679 or 1590_._235_._peg_._1700 or 1590_._235_._peg_._1785 or 1590_._235_._peg_._1878 or 1590_._235_._peg_._1879 or 1590_._235_._peg_._2867 or 1590_._235_._peg_._2924 or 1590_._235_._peg_._616)

86. Dipeptide transport via ABC system (gly-asn), EC 3.A.1.5.-
   H2O [cytosol] + ATP [cytosol] + gly-asn-L [extracellular] => ADP [cytosol] + Phosphate [cytosol] + H+ [cytosol] + gly-asn-L [cytosol]
   Genes: 1590_._235_._peg_._620 or 1590_._235_._peg_._618 or 1590_._235_._peg_._619 or (1590_._235_._peg_._1679 or 1590_._235_._peg_._1700 or 1590_._235_._peg_._1785 or 1590_._235_._peg_._1878 or 1590_._235_._peg_._1879 or 1590_._235_._peg_._2867 or 1590_._235_._peg_._2924 or 1590_._235_._peg_._616)

87. Potassium uptake, EC 1.A.1.-.-
   K+ [extracellular] <=> K+ [cytosol]
   Genes: 1590_._235_._peg_._932

88. oligopeptide-transporting ATPase, EC 3.6.3.23, 3.A.1.5.-
   H2O [cytosol] + ATP [cytosol] + Ala-His [extracellular] => ADP [cytosol] + Phosphate [cytosol] + H+ [cytosol] + Ala-His [cytosol]
   Genes: 1590_._235_._peg_._620 or 1590_._235_._peg_._618 or 1590_._235_._peg_._619 or (1590_._235_._peg_._1679 or 1590_._235_._peg_._1700 or 1590_._235_._peg_._1785 or 1590_._235_._peg_._1878 or 1590_._235_._peg_._1879 or 1590_._235_._peg_._2867 or 1590_._235_._peg_._2924 or 1590_._235_._peg_._616)

89. thiamine transport via ABC system, EC 7.6.2.p
   H2O [cytosol] + ATP [cytosol] + Thiamin [extracellular] => ADP [cytosol] + Phosphate [cytosol] + H+ [cytosol] + Thiamin [cytosol]
   Genes: 1590_._235_._peg_._1894 and 1590_._235_._peg_._1895

90. CO2 transporter via diffusion
   CO2 [extracellular] <=> CO2 [cytosol]

91. folate transport via proton simport
   H+ [extracellular] + Folate [extracellular] => H+ [cytosol] + Folate [cytosol]

92. chlorideion transport out via diffusion
   Cl- [extracellular] => Cl- [cytosol]

93. Pantothenate sodium symporter
   PAN [extracellular] + Na+ [extracellular] => PAN [cytosol] + Na+ [cytosol]

94. nonpolar-amino-acid-transporting ATPase, EC 3.6.3.22
   H2O [cytosol] + ATP [cytosol] + L-Isoleucine [extracellular] => ADP [cytosol] + Phosphate [cytosol] + H+ [cytosol] + L-Isoleucine [cytosol]

95. nonpolar-amino-acid-transporting ATPase, EC 3.6.3.22
   H2O [cytosol] + ATP [cytosol] + L-Valine [extracellular] => ADP [cytosol] + Phosphate [cytosol] + H+ [cytosol] + L-Valine [cytosol]

96. NADH dehydrogenase (demethylmenaquinone-8 & 2.8 protons), EC 1.6.5.3
   NAD [cytosol] + 2.8 H+ [extracellular] + 2-Demethylmenaquinol 8 [cytosol] => NADH [cytosol] + 3.8 H+ [cytosol] + 2-Demethylmenaquinone 8 [cytosol]

97. NMN permease
   Nicotinamide ribonucleotide [extracellular] => Nicotinamide ribonucleotide [cytosol]

98. Menaquinone transport
   Menaquinone 7 [extracellular] => Menaquinone 7 [cytosol]

99. Heme transport via ABC system
   H2O [cytosol] + ATP [cytosol] + Heme [extracellular] => ADP [cytosol] + Phosphate [cytosol] + Heme [cytosol] + H+ [cytosol]

100. calcium transport in/out via proton antiporter, EC 2.A.19.-.-
   Ca2+ [extracellular] + H+ [cytosol] => Ca2+ [cytosol] + H+ [extracellular]

101. Octadecanoate transport via proton symport
   H+ [extracellular] + ocdca [extracellular] => H+ [cytosol] + ocdca [cytosol]

102. ATP-dependent permease AUS1
   Lanosterol [extracellular] => Lanosterol [cytosol]

103. sulfate transport in via proton symport, EC 2.A.53.-.-
   Sulfate [extracellular] + H+ [extracellular] => Sulfate [cytosol] + H+ [cytosol]

104. spermidine transport via ABC system, EC 3.6.3.31
   H2O [cytosol] + ATP [cytosol] + Spermidine [extracellular] => ADP [cytosol] + Phosphate [cytosol] + H+ [cytosol] + Spermidine [cytosol]

105. Copper transport via ABC system
   H2O [cytosol] + ATP [cytosol] + Cu2+ [extracellular] => ADP [cytosol] + Phosphate [cytosol] + Cu2+ [cytosol] + H+ [cytosol]
   Genes: 1590_._235_._peg_._1039 or 1590_._235_._peg_._1313 or 1590_._235_._peg_._2689

106. Copper-transporting ATPase, EC 3.6.3.-, 3.6.3.4, 3.A.3.-.-
   H2O [cytosol] + ATP [cytosol] + Cu2+ [cytosol] => ADP [cytosol] + Phosphate [cytosol] + Cu2+ [extracellular] + H+ [cytosol]
   Genes: 1590_._235_._peg_._1039 or 1590_._235_._peg_._1313 or 1590_._235_._peg_._2689

107. Mg2+-importing ATPase, EC 3.6.3.2, 7.2.2.m
   H2O [cytosol] + ATP [cytosol] + Mg [extracellular] => ADP [cytosol] + Phosphate [cytosol] + H+ [cytosol] + Mg [cytosol]

108. magnesium transport in/out via permease (no H+), EC 1.A.35.-.-
   Mg [cytosol] <=> Mg [extracellular]
   Genes: 1590_._235_._peg_._2020

Genes: 1590_._235_._peg_._488, 1590_._235_._peg_._58, 1590_._235_._peg_._716, 1590_._235_._peg_._59, 1590_._235_._peg_._715, 1590_._235_._peg_._1039, 1590_._235_._peg_._1313, 1590_._235_._peg_._2689, 1590_._235_._peg_._2, 1590_._235_._peg_._2709, 1590_._235_._peg_._951, 1590_._235_._peg_._620, 1590_._235_._peg_._618, 1590_._235_._peg_._619, 1590_._235_._peg_._1679, 1590_._235_._peg_._1700, 1590_._235_._peg_._1785, 1590_._235_._peg_._1878, 1590_._235_._peg_._1879, 1590_._235_._peg_._2867, 1590_._235_._peg_._2924, 1590_._235_._peg_._616, 1590_._235_._peg_._2571, 1590_._235_._peg_._2575, 1590_._235_._peg_._344, 1590_._235_._peg_._837, 1590_._235_._peg_._856, 1590_._235_._peg_._1559, 1590_._235_._peg_._2115, 1590_._235_._peg_._451, 1590_._235_._peg_._452, 1590_._235_._peg_._1519, 1590_._235_._peg_._2543, 1590_._235_._peg_._1905, 1590_._235_._peg_._1907, 1590_._235_._peg_._605, 1590_._235_._peg_._3070, 1590_._235_._peg_._283, 1590_._235_._peg_._2817, 1590_._235_._peg_._2827, 1590_._235_._peg_._2830, 1590_._235_._peg_._2831, 1590_._235_._peg_._2828, 1590_._235_._peg_._2829, 1590_._235_._peg_._489, 1590_._235_._peg_._186, 1590_._235_._peg_._2974, 1590_._235_._peg_._1168, 1590_._235_._peg_._1866, 1590_._235_._peg_._2553, 1590_._235_._peg_._2554, 1590_._235_._peg_._2954, 1590_._235_._peg_._3086, 1590_._235_._peg_._3199, 1590_._235_._peg_._1268, 1590_._235_._peg_._1385, 1590_._235_._peg_._2280, 1590_._235_._peg_._3054, 1590_._235_._peg_._3055, 1590_._235_._peg_._2420, 1590_._235_._peg_._2680, 1590_._235_._peg_._766, 1590_._235_._peg_._1650, 1590_._235_._peg_._1652, 1590_._235_._peg_._3109, 1590_._235_._peg_._1753, 1590_._235_._peg_._3098, 1590_._235_._peg_._2741, 1590_._235_._peg_._2739, 1590_._235_._peg_._2744, 1590_._235_._peg_._2745, 1590_._235_._peg_._2740, 1590_._235_._peg_._999, 1590_._235_._peg_._3174, 1590_._235_._peg_._1512, 1590_._235_._peg_._2536, 1590_._235_._peg_._3030, 1590_._235_._peg_._2341, 1590_._235_._peg_._2393, 1590_._235_._peg_._2895, 1590_._235_._peg_._840, 1590_._235_._peg_._1365, 1590_._235_._peg_._1941, 1590_._235_._peg_._475, 1590_._235_._peg_._2020, 1590_._235_._peg_._1149, 1590_._235_._peg_._1934, 1590_._235_._peg_._1935, 1590_._235_._peg_._1656, 1590_._235_._peg_._2422, 1590_._235_._peg_._886, 1590_._235_._peg_._3081, 1590_._235_._peg_._3101, 1590_._235_._peg_._3102, 1590_._235_._peg_._3103, 1590_._235_._peg_._698, 1590_._235_._peg_._862, 1590_._235_._peg_._932, 1590_._235_._peg_._1894, 1590_._235_._peg_._1895, 1590_._235_._peg_._1244, 1590_._235_._peg_._1350, 1590_._235_._peg_._1918, 1590_._235_._peg_._1951, 1590_._235_._peg_._2580, 1590_._235_._peg_._2997, 1590_._235_._peg_._3000, 1590_._235_._peg_._343, 1590_._235_._peg_._511, 1590_._235_._peg_._2483, 1590_._235_._peg_._345, 1590_._235_._peg_._1351, 1590_._235_._peg_._2484